# Cardiolipin Biosynthesis CL(18:2(9Z,11Z)/16:0/18:2(9Z,12Z)/16:1(9Z)) (PW218128)

Organism: Homo sapiens
Category: Metabolic

## Reactions among these elements
1. Dihydroxyacetone phosphate + NADH => Glycerol 3-phosphate + NAD; catalysed by Glycerol-3-phosphate dehydrogenase [NAD(+)], cytoplasmic (GPD1)

## Proteins
Glycerol-3-phosphate dehydrogenase [NAD(+)], cytoplasmic (GPD1, P21695); 1-Acyl-sn-glycerol-3-phosphate acyltransferase epsilon (AGPAT5, Q9NUQ2); Phosphatidate cytidylyltransferase 2 (CDS2, O95674); CDP-diacylglycerol--glycerol-3-phosphate 3-phosphatidyltransferase, mitochondrial (PGS1, Q32NB8); Phosphatidylglycerophosphatase and protein-tyrosine phosphatase 1 (PTPMT1, Q8WUK0); Cardiolipin synthase (CRLS1, Q9UJA2); Glycerol-3-phosphate acyltransferase

## Genes in the diagram
GPAM

## Metabolites
(9Z,11Z)-Octadecadienoyl-CoA; CDP-DG(18:2(9Z,12Z)/16:1(9Z)); Coenzyme A; Cytidine monophosphate; Cytidine triphosphate; Dihydroxyacetone phosphate; Glycerol 3-phosphate; Hydrogen Ion; NAD; NADH; PG(16:0/16:0); Phosphate; Pyrophosphate; Water

## Description
Cardiolipin (CL) is an important component of the inner mitochondrial membrane where it constitutes about 20% of the total lipid composition. It is essential for the optimal function of numerous enzymes that are involved in mitochondrial energy metabolism (Wikipedia). Cardiolipin biosynthesis occurs mainly in the mitochondria, but there also exists an alternative synthesis route for CDP-diacylglycerol that takes place in the endoplasmic reticulum. This second route may supplement this pathway. All membrane-localized enzymes are coloured dark green in the image. First, dihydroxyacetone phosphate (or glycerone phosphate) from glycolysis is used by the cytosolic enzyme glycerol-3-phosphate dehydrogenase [NAD(+)] to synthesize sn-glycerol 3-phosphate. Second, the mitochondrial outer membrane enzyme glycerol-3-phosphate acyltransferase esterifies an acyl-group to the sn-1 position of sn-glycerol 3-phosphate to form 1-acyl-sn-glycerol 3-phosphate (lysophosphatidic acid or LPA). Third, the enzyme 1-acyl-sn-glycerol-3-phosphate acyltransferase converts LPA into phosphatidic acid (PA or 1,2-diacyl-sn-glycerol 3-phosphate) by esterifying an acyl-group to the sn-2 position of the glycerol backbone. PA is then transferred to the inner mitochondrial membrane to continue cardiolipin synthesis. Fourth, magnesium-dependent phosphatidate cytidylyltransferase catalyzes the conversion of PA into CDP-diacylglycerol. Fifth, CDP-diacylglycerol--glycerol-3-phosphate 3-phosphatidyltransferase synthesizes phosphatidylglycerophosphate (PGP). Sixth, phosphatidylglycerophosphatase and protein-tyrosine phosphatase dephosphorylates PGP to form phosphatidylglycerol (PG). Last, cardiolipin synthase catalyzes the synthesis of cardiolipin by transferring a phosphatidyl group from a second CDP-diacylglycerol to PG. It requires a divalent metal cation cofactor.

## References
PMID 16678169, PMID 21173190, PMID 22409430, PMID 18238778, PMID 16460752